Pathway: Methane metabolism - Sulfitobacter sp. JL08
KEGG pathway suli00680
Organism: Sulfitobacter sp. JL08 (Prokaryotes > Bacteria > Alphaproteobacteria > Sulfitobacter)
The steps and any description are KEGG's general ones. This genome's genes are matched to them by orthology.
Class: Metabolism > Energy metabolism

Methane is metabolized principally by methanotrophs and methanogens in the global carbon cycle. Methanotrophs consume methane as the only source of carbon, while methanogens produce methane as a metabolic byproduct. Methylotrophs, which are microorganisms that can obtain energy for growth by oxidizing one-carbon compounds, such as methanol and methane, are situated between methanotrophs and methanogens. Methanogens can obtain energy for growth by converting a limited number of substrates to methane under anaerobic conditions. Three types of methanogenic pathways are known: CO2 to methane, methanol to methane, and acetate to methane. Methanogens use 2-mercaptoethanesulfonate (CoM; coenzyme M) as the terminal methyl carrier in methanogenesis and have four enzymes for CoM biosynthesis. Coenzyme B-Coenzyme M heterodisulfide reductase (Hdr), requiring for the final reaction steps of methanogenic pathway, is divided into two types: cytoplasmic HdrABC in most methanogens and membrane-bound HdrED in Methanosarcina species. In methanotrophs and methyltrophs methane is oxidized to form formaldehyde, which is at the diverging point for further oxidation to CO2 for energy source and assimilation for biosynthesis. There are three pathways that convert formaldehyde to C2 or C3 compounds: serine pathway, ribulose monophosphate pathway, and xylulose monophosphate pathway. The first two pathways are found in prokaryotes and the third is found in yeast. As a special case of methylotrophs, various amines can be used as carbon sources in trimethylamine metabolism.

Serine biosynthesis, glycerate-3P => serine (module M00020, complete in this genome)
(1) 3-Phospho-D-glycerate => 3-Phosphonooxypyruvate. 3-Phospho-D-glycerate + NAD+ <=> 3-Phosphonooxypyruvate + NADH + H+ (R01513, EC 1.1.1.95). Catalysed by D-3-phosphoglycerate dehydrogenase / 2-oxoglutarate reductase: C1J05_21025.
(2) 3-Phosphonooxypyruvate => O-Phospho-L-serine. O-Phospho-L-serine + 2-Oxoglutarate <=> 3-Phosphonooxypyruvate + L-Glutamate (R04173, EC 2.6.1.52). Catalysed by phosphoserine aminotransferase: C1J05_21020.
(3) O-Phospho-L-serine => L-Serine. O-Phospho-L-serine + H2O <=> L-Serine + Orthophosphate (R00582, EC 3.1.3.3). Catalysed by phosphoserine phosphatase: serB (C1J05_21015).

Formaldehyde assimilation, serine pathway (module M00346, partly present)
(1) Glycine => L-Serine. 5,10-Methylenetetrahydrofolate + Glycine + H2O <=> Tetrahydrofolate + L-Serine (R00945, EC 2.1.2.1). Catalysed by glycine hydroxymethyltransferase: C1J05_16905, glyA (C1J05_16040).
(2) L-Serine => Hydroxypyruvate. L-Serine + Glyoxylate <=> Hydroxypyruvate + Glycine (R00588, EC 2.6.1.45). Catalysed by alanine-glyoxylate transaminase / serine-glyoxylate transaminase / serine-pyruvate transaminase: C1J05_03510, C1J05_02715, C1J05_15630.
(3) Hydroxypyruvate => D-Glycerate. Reaction R01388. No gene is listed for this step.
(4) D-Glycerate => 2-Phospho-D-glycerate. D-Glycerate + ATP <=> 2-Phospho-D-glycerate + ADP (R08572, EC 2.7.1.165). Catalysed by glycerate 2-kinase: C1J05_04705.
(5) 2-Phospho-D-glycerate <=> Phosphoenolpyruvate. 2-Phospho-D-glycerate <=> Phosphoenolpyruvate + H2O (R00658, EC 4.2.1.11). Catalysed by enolase 1/2/3: C1J05_12410.
(6) Phosphoenolpyruvate => Oxaloacetate. Reaction R00345. No gene is listed for this step.
(7) Oxaloacetate => (S)-Malate. (S)-Malate + NAD+ <=> Oxaloacetate + NADH + H+ (R00342, EC 1.1.1.37). Catalysed by malate dehydrogenase: mdh (C1J05_18125).
(8) (S)-Malate => L-Malyl-CoA. Reaction R01256. No gene is listed for this step.
(9) L-Malyl-CoA => Glyoxylate. L-Malyl-CoA <=> Acetyl-CoA + Glyoxylate (R00473, EC 4.1.3.24). Catalysed by malyl-CoA/(S)-citramalyl-CoA lyase: C1J05_00980.
(10) Glyoxylate => Glycine. Reaction R00588 (C1J05_03510, C1J05_02715, C1J05_15630), as in step 2 of module M00346.

Further reactions
* Acetate <=> Acetyl phosphate. ATP + Acetate <=> ADP + Acetyl phosphate (R00315, EC 2.7.2.1). Catalysed by acetate kinase: C1J05_03455.
* Acetyl phosphate <=> Acetyl-CoA. Acetyl-CoA + Orthophosphate <=> CoA + Acetyl phosphate (R00230, EC 2.3.1.8). Catalysed by phosphate acetyltransferase: pta (C1J05_19095).
* Acetate <=> Acetyl-CoA. ATP + Acetate + CoA <=> AMP + Diphosphate + Acetyl-CoA (R00235, EC 6.2.1.1). Catalysed by acetyl-CoA synthetase: acs (C1J05_08165), C1J05_05895, C1J05_13385, acs (C1J05_07435).
* (2R)-3-Sulfolactate => 3-Sulfopyruvate. (2R)-3-Sulfolactate + NAD+ <=> 3-Sulfopyruvate + NADH + H+ (R07136, EC 1.1.1.37). Catalysed by malate dehydrogenase: mdh.
* 3-Sulfopyruvate => Sulfoacetaldehyde. 3-Sulfopyruvate <=> Sulfoacetaldehyde + CO2 (R05774, EC 4.1.1.79). Catalysed by sulfopyruvate decarboxylase subunit alpha: comD (C1J05_06930); sulfopyruvate decarboxylase subunit beta: comE (C1J05_06935).
* Trimethylamine => 2-(Methylthio)ethanesulfonate. Trimethylamine + Coenzyme M <=> 2-(Methylthio)ethanesulfonate + Dimethylamine (R09124, EC 2.1.1.250). Catalysed by trimethylamine---corrinoid protein Co-methyltransferase: C1J05_03600, C1J05_03620, C1J05_14670, C1J05_01560, C1J05_09620, C1J05_18785, C1J05_09170.
* Glycerone phosphate <=> D-Fructose 1,6-bisphosphate. D-Fructose 1,6-bisphosphate <=> Glycerone phosphate + D-Glyceraldehyde 3-phosphate (R01068, EC 4.1.2.13). Catalysed by fructose-bisphosphate aldolase, class I: C1J05_08805.
* D-Fructose 1,6-bisphosphate => D-Fructose 6-phosphate. D-Fructose 1,6-bisphosphate + H2O <=> D-Fructose 6-phosphate + Orthophosphate (R00762, EC 3.1.3.11). Catalysed by fructose-1,6-bisphosphatase II / sedoheptulose-1,7-bisphosphatase: glpX (C1J05_14640).
* D-Fructose 6-phosphate => D-Fructose 1,6-bisphosphate. ATP + D-Fructose 6-phosphate <=> ADP + D-Fructose 1,6-bisphosphate (R00756, EC 2.7.1.11). Catalysed by 6-phosphofructokinase 2: C1J05_06300.
* L-Serine => 5,10-Methylenetetrahydromethanopterin. L-Serine + 5,6,7,8-Tetrahydromethanopterin <=> 5,10-Methylenetetrahydromethanopterin + Glycine + H2O (R09099, EC 2.1.2.1). Catalysed by glycine hydroxymethyltransferase: C1J05_16905, glyA.
* 2-Phospho-D-glycerate <=> 3-Phospho-D-glycerate (R01518, EC 5.4.2.12). Catalysed by 2,3-bisphosphoglycerate-independent phosphoglycerate mutase: C1J05_16560.
* Formate => CO2. Formate + NAD+ <=> H+ + CO2 + NADH (R00519, EC 1.17.1.9). Catalysed by formate dehydrogenase major subunit: C1J05_18705, C1J05_03350; formate dehydrogenase iron-sulfur subunit: C1J05_18700; formate dehydrogenase subunit gamma: C1J05_18695; formate dehydrogenase beta subunit: C1J05_03345.
* S-(Hydroxymethyl)glutathione => S-Formylglutathione. S-(Hydroxymethyl)glutathione + NAD+ <=> S-Formylglutathione + NADH + H+ (R06983, EC 1.1.1.284). Catalysed by S-(hydroxymethyl)glutathione dehydrogenase / alcohol dehydrogenase: C1J05_16450, C1J05_03725.
* S-Formylglutathione => Formate. S-Formylglutathione + H2O <=> Formate + Glutathione (R00527, EC 3.1.2.12). Catalysed by S-formylglutathione hydrolase: fghA (C1J05_16475).
* Methylamine => N-Methyl-L-glutamate. Methylamine + L-Glutamate <=> Ammonia + N-Methyl-L-glutamate (R01586, EC 2.1.1.21). Catalysed by methylamine---glutamate N-methyltransferase subunit A: C1J05_06645; methylamine---glutamate N-methyltransferase subunit B: C1J05_06640; methylamine---glutamate N-methyltransferase subunit C: C1J05_06635.
* N-Methyl-L-glutamate => Formaldehyde. N-Methyl-L-glutamate + Acceptor + H2O <=> L-Glutamate + Formaldehyde + Reduced acceptor (R00609, EC 1.5.99.5). Catalysed by methylglutamate dehydrogenase subunit A: C1J05_03450, C1J05_14570; methylglutamate dehydrogenase subunit B: C1J05_14565, C1J05_03445; methylglutamate dehydrogenase subunit C: C1J05_03440, C1J05_14560; methylglutamate dehydrogenase subunit D: C1J05_03435, C1J05_14555.
* Dimethylamine => Methylamine. Dimethylamine + H2O + Electron-transferring flavoprotein <=> Methylamine + Formaldehyde + Reduced electron-transferring flavoprotein (R01588, EC 1.5.8.1). Catalysed by dimethylamine/trimethylamine dehydrogenase: C1J05_19580, C1J05_06740.
* Trimethylamine => Dimethylamine. Trimethylamine + H2O + Electron-transferring flavoprotein <=> Dimethylamine + Formaldehyde + Reduced electron-transferring flavoprotein (R02511, EC 1.5.8.2). Catalysed by dimethylamine/trimethylamine dehydrogenase: C1J05_19580, C1J05_06740.

Modules complete in this genome
* Serine biosynthesis, glycerate-3P => serine (M00020)
